A KEGG organism pathway
Organism: Cryptococcus deuterogattii (Eukaryotes > Fungi > Basidiomycetes > Tremellomycetes)
Projected from a reference pathway through KEGG orthologs, so not all of it need apply to this organism.

Reaction sequence 1
1) Pyruvate => (S)-2-Acetolactate. (S)-2-Acetolactate + CO2 <=> 2 Pyruvate (R00226, EC 2.2.1.6). Catalysed by acetolactate synthase I/II/III large subunit: CNBG_0302; acetolactate synthase I/III small subunit: CNBG_5039.
2) (S)-2-Acetolactate <=> 3-Hydroxy-3-methyl-2-oxobutanoic acid (R05071, EC 1.1.1.86). Catalysed by ketol-acid reductoisomerase: CNBG_1816.
3) 3-Hydroxy-3-methyl-2-oxobutanoic acid => (R)-2,3-Dihydroxy-3-methylbutanoate. (R)-2,3-Dihydroxy-3-methylbutanoate + NADP+ <=> 3-Hydroxy-3-methyl-2-oxobutanoic acid + NADPH + H+ (R04440, EC 1.1.1.86). Catalysed by ketol-acid reductoisomerase: CNBG_1816.
* Alternative to steps 2-3: (S)-2-Acetolactate => (R)-2,3-Dihydroxy-3-methylbutanoate. (R)-2,3-Dihydroxy-3-methylbutanoate + NADP+ <=> (S)-2-Acetolactate + NADPH + H+ (R04439, EC 1.1.1.86). Catalysed by ketol-acid reductoisomerase: CNBG_1816.
4) (R)-2,3-Dihydroxy-3-methylbutanoate => 3-Methyl-2-oxobutanoic acid. (R)-2,3-Dihydroxy-3-methylbutanoate <=> 3-Methyl-2-oxobutanoic acid + H2O (R04441, EC 4.2.1.9). Catalysed by dihydroxy-acid dehydratase: CNBG_4375.
5) 3-Methyl-2-oxobutanoic acid <=> L-Valine. L-Valine + 2-Oxoglutarate <=> 3-Methyl-2-oxobutanoic acid + L-Glutamate (R01214, EC 2.6.1.42). Catalysed by branched-chain amino acid aminotransferase: CNBG_5086, CNBG_6142.
6) New starting compound: 2-Oxobutanoate => (S)-2-Aceto-2-hydroxybutanoate. Pyruvate + 2-Oxobutanoate <=> (S)-2-Aceto-2-hydroxybutanoate + CO2 (R08648, EC 2.2.1.6). Catalysed by acetolactate synthase I/II/III large subunit: CNBG_0302; acetolactate synthase I/III small subunit: CNBG_5039.
7) (S)-2-Aceto-2-hydroxybutanoate <=> (R)-3-Hydroxy-3-methyl-2-oxopentanoate (R05069, EC 1.1.1.86). Catalysed by ketol-acid reductoisomerase: CNBG_1816.
8) (R)-3-Hydroxy-3-methyl-2-oxopentanoate => (R)-2,3-Dihydroxy-3-methylpentanoate. (R)-2,3-Dihydroxy-3-methylpentanoate + NADP+ <=> (R)-3-Hydroxy-3-methyl-2-oxopentanoate + NADPH + H+ (R05068, EC 1.1.1.86). Catalysed by ketol-acid reductoisomerase: CNBG_1816.
9) (R)-2,3-Dihydroxy-3-methylpentanoate => (S)-3-Methyl-2-oxopentanoic acid. (R)-2,3-Dihydroxy-3-methylpentanoate <=> (S)-3-Methyl-2-oxopentanoic acid + H2O (R05070, EC 4.2.1.9). Catalysed by dihydroxy-acid dehydratase: CNBG_4375.
10) (S)-3-Methyl-2-oxopentanoic acid <=> L-Isoleucine. L-Isoleucine + 2-Oxoglutarate <=> (S)-3-Methyl-2-oxopentanoic acid + L-Glutamate (R02199, EC 2.6.1.42). Catalysed by branched-chain amino acid aminotransferase: CNBG_5086, CNBG_6142.

Reaction sequence 2
1) Oxaloacetate + Acetyl-CoA => Citrate. Citrate + CoA <=> Acetyl-CoA + H2O + Oxaloacetate (R00351, EC 2.3.3.1). Catalysed by citrate synthase: CNBG_0493.
2) Citrate => Isocitrate. Citrate <=> cis-Aconitate + H2O (R01325, EC 4.2.1.3). Catalysed by aconitate hydratase: CNBG_0705, CNBG_2182. Then: Isocitrate <=> cis-Aconitate + H2O (R01900, EC 4.2.1.3). Catalysed by aconitate hydratase: CNBG_0705, CNBG_2182. Alternatively: Citrate <=> Isocitrate (R01324, EC 4.2.1.3). Catalysed by aconitate hydratase: CNBG_0705, CNBG_2182.
3) Isocitrate => 2-Oxoglutarate. Isocitrate + NADP+ <=> Oxalosuccinate + NADPH + H+ (R01899, EC 1.1.1.42). Catalysed by isocitrate dehydrogenase: CNBG_5547. Then: Oxalosuccinate <=> 2-Oxoglutarate + CO2 (R00268, EC 1.1.1.42). Catalysed by isocitrate dehydrogenase: CNBG_5547. Alternatively: Isocitrate + NADP+ <=> 2-Oxoglutarate + CO2 + NADPH + H+ (R00267, EC 1.1.1.42). Catalysed by isocitrate dehydrogenase: CNBG_5547. Alternatively: Isocitrate + NAD+ <=> 2-Oxoglutarate + CO2 + NADH + H+ (R00709, EC 1.1.1.41). Catalysed by isocitrate dehydrogenase (NAD+): CNBG_1432, CNBG_5618.

Reaction sequence 3
1) L-Glutamate => N-Acetyl-L-glutamate. Acetyl-CoA + L-Glutamate <=> CoA + N-Acetyl-L-glutamate (R00259, EC 2.3.1.1). Catalysed by amino-acid N-acetyltransferase: CNBG_3479; glutamate N-acetyltransferase / amino-acid N-acetyltransferase: CNBG_0805.
2) N-Acetyl-L-glutamate => N-Acetyl-L-glutamate 5-phosphate. ATP + N-Acetyl-L-glutamate <=> ADP + N-Acetyl-L-glutamate 5-phosphate (R02649, EC 2.7.2.8). Catalysed by N-acetyl-gamma-glutamyl-phosphate reductase / acetylglutamate kinase: CNBG_1790.
3) N-Acetyl-L-glutamate 5-phosphate => N-Acetyl-L-glutamate 5-semialdehyde. N-Acetyl-L-glutamate 5-semialdehyde + Orthophosphate + NADP+ <=> N-Acetyl-L-glutamate 5-phosphate + NADPH + H+ (R03443, EC 1.2.1.38). Catalysed by N-acetyl-gamma-glutamyl-phosphate reductase / acetylglutamate kinase: CNBG_1790.
4) N-Acetyl-L-glutamate 5-semialdehyde => N-Acetylornithine. N-Acetylornithine + 2-Oxoglutarate <=> N-Acetyl-L-glutamate 5-semialdehyde + L-Glutamate (R02283, EC 2.6.1.11). Catalysed by acetylornithine aminotransferase: CNBG_1306.
5) N-Acetylornithine => L-Ornithine. N-Acetylornithine + L-Glutamate <=> L-Ornithine + N-Acetyl-L-glutamate (R02282, EC 2.3.1.35). Catalysed by glutamate N-acetyltransferase / amino-acid N-acetyltransferase: CNBG_0805.

Reaction sequence 4
1) 2-Oxoglutarate + Acetyl-CoA => (R)-2-Hydroxybutane-1,2,4-tricarboxylate. Acetyl-CoA + H2O + 2-Oxoglutarate <=> (R)-2-Hydroxybutane-1,2,4-tricarboxylate + CoA (R00271, EC 2.3.3.14). Catalysed by homocitrate synthase: CNBG_0572.
2) (R)-2-Hydroxybutane-1,2,4-tricarboxylate => (Z)-But-1-ene-1,2,4-tricarboxylate. (R)-2-Hydroxybutane-1,2,4-tricarboxylate <=> (Z)-But-1-ene-1,2,4-tricarboxylate + H2O (R03444, EC 4.2.1.-). Catalysed by homoaconitase: CNBG_4882.
3) (Z)-But-1-ene-1,2,4-tricarboxylate => Homoisocitrate. Homoisocitrate <=> (Z)-But-1-ene-1,2,4-tricarboxylate + H2O (R04371, EC 4.2.1.36). Catalysed by homoaconitate hydratase: CNBG_3213.
4) Homoisocitrate => 2-Oxoadipate. Homoisocitrate + NAD+ <=> 2-Oxoadipate + CO2 + NADH + H+ (R01934, EC 1.1.1.87). Catalysed by homoisocitrate dehydrogenase: CNBG_0832.

Reaction sequence 5
1) 3-Methyl-2-oxobutanoic acid + Acetyl-CoA => alpha-Isopropylmalate. alpha-Isopropylmalate + CoA <=> Acetyl-CoA + 3-Methyl-2-oxobutanoic acid + H2O (R01213, EC 2.3.3.13). Catalysed by 2-isopropylmalate synthase: CNBG_4376.
2) alpha-Isopropylmalate => (2R,3S)-3-Isopropylmalate. alpha-Isopropylmalate <=> 2-Isopropylmaleate + H2O (R03968, EC 4.2.1.33). Catalysed by 3-isopropylmalate dehydratase: CNBG_0330. Then: (2R,3S)-3-Isopropylmalate <=> 2-Isopropylmaleate + H2O (R04001, EC 4.2.1.33). Catalysed by 3-isopropylmalate dehydratase: CNBG_0330.
3) (2R,3S)-3-Isopropylmalate => 4-Methyl-2-oxopentanoate. (2R,3S)-3-Isopropylmalate + NAD+ <=> (2S)-2-Isopropyl-3-oxosuccinate + NADH + H+ (R04426, EC 1.1.1.85). Catalysed by 3-isopropylmalate dehydrogenase: CNBG_1460. Then: 4-Methyl-2-oxopentanoate + CO2 <=> (2S)-2-Isopropyl-3-oxosuccinate (R01652). Non-enzymatic.

Further reactions
* D-erythro-3-Methylmalate => 2-Oxobutanoate. 2-Oxobutanoate + CO2 + NADH + H+ <=> D-erythro-3-Methylmalate + NAD+ (R00994, EC 1.1.1.85). Catalysed by 3-isopropylmalate dehydrogenase: CNBG_1460.
* L-Aspartate => 4-Phospho-L-aspartate. ATP + L-Aspartate <=> ADP + 4-Phospho-L-aspartate (R00480, EC 2.7.2.4). Catalysed by aspartate kinase: CNBG_2695.
* 4-Phospho-L-aspartate => L-Aspartate 4-semialdehyde. L-Aspartate 4-semialdehyde + Orthophosphate + NADP+ <=> 4-Phospho-L-aspartate + NADPH + H+ (R02291, EC 1.2.1.11). Catalysed by aspartate-semialdehyde dehydrogenase: CNBG_0315.
* 2-Oxoglutarate <=> L-Glutamate. L-Alanine + 2-Oxoglutarate <=> Pyruvate + L-Glutamate (R00258, EC 2.6.1.2). Catalysed by alanine transaminase: CNBG_2172.
* Links 2-Oxoglutarate + L-Phenylalanine and L-Glutamate + Phenylpyruvate. L-Phenylalanine + 2-Oxoglutarate <=> Phenylpyruvate + L-Glutamate (R00694, EC 2.6.1.1, 2.6.1.5, 2.6.1.57). Catalysed by aromatic amino acid aminotransferase I / 2-aminoadipate transaminase: CNBG_1526; aspartate aminotransferase, mitochondrial: CNBG_4763, CNBG_4801.
* Links 2-Oxoglutarate + L-Tyrosine and L-Glutamate + 3-(4-Hydroxyphenyl)pyruvate. L-Tyrosine + 2-Oxoglutarate <=> 3-(4-Hydroxyphenyl)pyruvate + L-Glutamate (R00734, EC 2.6.1.1, 2.6.1.5, 2.6.1.57). Catalysed by aromatic amino acid aminotransferase I / 2-aminoadipate transaminase: CNBG_1526; aspartate aminotransferase, mitochondrial: CNBG_4763, CNBG_4801.
* 2-Oxoglutarate => Succinyl-CoA. 2-Oxoglutarate + CoA + NAD+ <=> Succinyl-CoA + CO2 + NADH + H+ (R08549, EC 1.2.1.105). Catalysed by 2-oxoglutarate dehydrogenase E1 component: CNBG_0077; dihydrolipoyl dehydrogenase: CNBG_5871; 2-oxoglutarate dehydrogenase E2 component (dihydrolipoamide succinyltransferase): CNBG_0002.
* Homoisocitrate => Oxaloglutarate. Homoisocitrate + NAD+ <=> Oxaloglutarate + NADH + H+ (R04862, EC 1.1.1.87). Catalysed by homoisocitrate dehydrogenase: CNBG_0832.
* Oxaloglutarate => 2-Oxoadipate. Oxaloglutarate <=> 2-Oxoadipate + CO2 (R01936, EC 1.1.1.87). Catalysed by homoisocitrate dehydrogenase: CNBG_0832.
* 2-Oxoadipate => Glutaryl-CoA. 2-Oxoadipate + CoA + NAD+ <=> Glutaryl-CoA + CO2 + NADH + H+ (R01933, EC 1.2.1.-). Catalysed by dihydrolipoyl dehydrogenase: CNBG_5871; 2-oxoglutarate dehydrogenase E2 component (dihydrolipoamide succinyltransferase): CNBG_0002.
* 2-Oxoadipate <=> L-2-Aminoadipate. L-2-Aminoadipate + 2-Oxoglutarate <=> 2-Oxoadipate + L-Glutamate (R01939, EC 2.6.1.39). Catalysed by aromatic amino acid aminotransferase I / 2-aminoadipate transaminase: CNBG_1526.
* Pyruvate => Acetyl-CoA. Pyruvate + CoA + NAD+ <=> Acetyl-CoA + CO2 + NADH + H+ (R00209, EC 1.2.1.104). Catalysed by pyruvate dehydrogenase E1 component subunit alpha: CNBG_1984; pyruvate dehydrogenase E1 component subunit beta: CNBG_4625; dihydrolipoyl dehydrogenase: CNBG_5871; pyruvate dehydrogenase E2 component (dihydrolipoyllysine-residue acetyltransferase): CNBG_9057.
* 3-Methyl-2-oxobutanoic acid => 2-Methylpropanoyl-CoA. 3-Methyl-2-oxobutanoic acid + CoA + NAD+ <=> 2-Methylpropanoyl-CoA + CO2 + NADH + H+ (R01210, EC 1.2.1.25). Catalysed by 2-oxoisovalerate dehydrogenase E1 component subunit alpha: CNBG_3997; 2-oxoisovalerate dehydrogenase E1 component subunit beta: CNBG_9139; dihydrolipoyl dehydrogenase: CNBG_5871; 2-oxoisovalerate dehydrogenase E2 component (dihydrolipoyl transacylase): CNBG_1428.
* 2-Oxobutanoate <=> (S)-2-Aminobutanoate. (S)-2-Aminobutanoate + 2-Oxoglutarate <=> 2-Oxobutanoate + L-Glutamate (R10991, EC 2.6.1.42). Catalysed by branched-chain amino acid aminotransferase: CNBG_5086, CNBG_6142.
* (S)-3-Methyl-2-oxopentanoic acid => (S)-2-Methylbutanoyl-CoA. (S)-3-Methyl-2-oxopentanoic acid + CoA + NAD+ <=> (S)-2-Methylbutanoyl-CoA + CO2 + NADH + H+ (R03171, EC 1.2.1.25). Catalysed by 2-oxoisovalerate dehydrogenase E1 component subunit alpha: CNBG_3997; 2-oxoisovalerate dehydrogenase E1 component subunit beta: CNBG_9139; dihydrolipoyl dehydrogenase: CNBG_5871; 2-oxoisovalerate dehydrogenase E2 component (dihydrolipoyl transacylase): CNBG_1428.
* Oxaloacetate <=> L-Aspartate. L-Aspartate + 2-Oxoglutarate <=> Oxaloacetate + L-Glutamate (R00355, EC 2.6.1.1). Catalysed by aspartate aminotransferase, mitochondrial: CNBG_4763, CNBG_4801.
* alpha-Isopropylmalate => (2R,3S)-3-Isopropylmalate. (2R,3S)-3-Isopropylmalate <=> alpha-Isopropylmalate (R10170, EC 4.2.1.33). Catalysed by 3-isopropylmalate dehydratase: CNBG_0330.
* (2R,3S)-3-Isopropylmalate => 4-Methyl-2-oxopentanoate. (2R,3S)-3-Isopropylmalate + NAD+ <=> 4-Methyl-2-oxopentanoate + CO2 + NADH + H+ (R10052, EC 1.1.1.85). Catalysed by 3-isopropylmalate dehydrogenase: CNBG_1460.
* 4-Methyl-2-oxopentanoate <=> L-Leucine. L-Leucine + 2-Oxoglutarate <=> 4-Methyl-2-oxopentanoate + L-Glutamate (R01090, EC 2.6.1.42). Catalysed by branched-chain amino acid aminotransferase: CNBG_5086, CNBG_6142.
* 4-Methyl-2-oxopentanoate => 3-Methylbutanoyl-CoA. 4-Methyl-2-oxopentanoate + CoA + NAD+ <=> 3-Methylbutanoyl-CoA + CO2 + NADH + H+ (R01651, EC 1.2.1.25). Catalysed by 2-oxoisovalerate dehydrogenase E1 component subunit alpha: CNBG_3997; 2-oxoisovalerate dehydrogenase E1 component subunit beta: CNBG_9139; dihydrolipoyl dehydrogenase: CNBG_5871; 2-oxoisovalerate dehydrogenase E2 component (dihydrolipoyl transacylase): CNBG_1428.
* L-Alanine <=> Pyruvate. L-Alanine + Glyoxylate <=> Pyruvate + Glycine (R00369, EC 2.6.1.44). Catalysed by alanine-glyoxylate transaminase / serine-glyoxylate transaminase / serine-pyruvate transaminase: CNBG_4613.
* Links 2-Oxo-5-methylthiopentanoic acid and Homomethionine. 2-Oxo-5-methylthiopentanoic acid + L-Amino acid <=> Homomethionine + 2-Oxo acid (R08622, EC 2.6.1.-). Catalysed by branched-chain amino acid aminotransferase: CNBG_5086, CNBG_6142.
* Links 2-Oxo-6-methylthiohexanoic acid and Dihomomethionine. 2-Oxo-6-methylthiohexanoic acid + L-Amino acid <=> Dihomomethionine + 2-Oxo acid (R08626, EC 2.6.1.-). Catalysed by branched-chain amino acid aminotransferase: CNBG_5086, CNBG_6142.

The pathway described above: 2-Oxocarboxylic acid metabolism - Cryptococcus deuterogattii
KEGG pathway cdeu01210
Class: Pathway map

2-Oxocarboxylic acids, also called 2-oxo acids and alpha-keto acids, are the most elementary set of metabolites that includes pyruvate (2-oxopropanoate), 2-oxobutanoate, oxaloacetate (2-oxosuccinate) and 2-oxoglutarate. This diagram illustrates the architecture of chain extension and modification reaction modules for 2-oxocarboxylic acids. The chain extension module RM001 is a tricarboxylic pathway where acetyl-CoA derived carbon is used to extend the chain length by one. The chain modification modules RM002 (including RM032) and RM033, together with a reductive amination step (RC00006 or RC00036), generate basic and branched-chain amino acids, respectively. The modification module RM030 is used in the biosynthesis of glucosinolates, a class of plant secondary metabolites, for conversion to oxime followed by addition of thio-glucose moiety. Furthermore, the chain extension from 2-oxoadipate to 2-oxosuberate is followed by coenzyme B biosynthesis in methonogenic archaea.

Modules complete in this genome
* Valine/isoleucine biosynthesis, pyruvate => valine / 2-oxobutanoate => isoleucine (M00019)
* Ornithine biosynthesis, glutamate => ornithine (M00028)
* Citrate cycle, first carbon oxidation, oxaloacetate => 2-oxoglutarate (M00010)
* Citrate cycle, second carbon oxidation, 2-oxoglutarate => oxaloacetate (M00011)
* Lysine biosynthesis, 2-oxoglutarate => 2-oxoadipate (M00433)
* Leucine biosynthesis, 2-oxoisovalerate => 2-oxoisocaproate (M00432)
* Pyruvate oxidation, pyruvate => acetyl-CoA (M00307)
